One subsystem of OptFlux repository model iIT341, a genome-scale metabolic model of Helicobacter pylori 26695: 36 reactions and 24 genes.

- S-Adenosyl-L-homocysteine + H2O → Adenine + S-Ribosyl-L-homocysteine in the cytosol. S-adenosylhomocysteine nucleosidase (EC 3.2.2.9), encoded by HP0089.
- S-Ribosyl-L-homocysteine → 4,5-dihydroxy-2,3-pentanedione + L-Homocysteine in the cytosol. S-ribosylhomocysteine cleavage enzyme (EC 4.4.1.21), encoded by HP0105.
- 4,5-dihydroxy-2,3-pentanedione → H2O + 4-hydroxy-5-methyl-3(2H)-furanone in the cytosol. _4,5-dihydroxy-2,3-pentanedione cyclization (spontaneous), no gene assigned.
- Ethanol + Nicotinamide adenine dinucleotide phosphate ⇌ Acetaldehyde + H+ + Nicotinamide adenine dinucleotide phosphate - reduced in the cytosol. alcohol dehydrogenase (ethanol, NADP) (EC 1.1.1.1, 1.1.1.184, 1.1.1.2), encoded by HP1104.
- H2O + 2-Phenylacetamide → Ammonium + Phenylacetic acid in the cytosol. amidase (EC 3.5.1.4), encoded by HP0294.
- acetamide + H2O → Acetate + Ammonium in the cytosol. amidase (EC 3.5.1.4), encoded by HP0294.
- Acetate + ATP ⇌ Acetyl phosphate + ADP in the cytosol. acetate kinase (EC 2.7.2.1), encoded by HP0903.
- Acetyl-CoA + Phosphate ⇌ Acetyl phosphate + Coenzyme A in the cytosol. phosphotransacetylase (EC 2.3.1.8), encoded by HP0905.
- Acetate + ATP + Coenzyme A → Acetyl-CoA + AMP + Diphosphate in the cytosol. acetyl-CoA synthetase (EC 6.2.1.1), encoded by HP1045.
- 2 Acetyl-CoA ⇌ Acetoacetyl-CoA + Coenzyme A in the cytosol. acetyl-CoA C-acetyltransferase (EC 2.3.1.9), encoded by HP0690.
- acrylamide + H2O → Acrylate + Ammonium in the cytosol. amidase (EC 3.5.1.4), encoded by HP0294.
- Dimethylallyl diphosphate + Isopentenyl diphosphate → Geranyl diphosphate + Diphosphate in the cytosol. dimethylallyltranstransferase (EC 2.5.1.1), encoded by HP0929.
- Geranyl diphosphate + Isopentenyl diphosphate → Farnesyl diphosphate + Diphosphate in the cytosol. geranyltranstransferase (EC 2.5.1.10), encoded by HP0929.
- Farnesyl diphosphate + 5 Isopentenyl diphosphate → all-trans-Octaprenyl diphosphate + 5 Diphosphate in the cytosol. Octaprenyl pyrophosphate synthase (EC 2.5.1.90), encoded by HP0240.
- Farnesyl diphosphate + 8 Isopentenyl diphosphate → 8 Diphosphate + Undecaprenyl diphosphate in the cytosol. Undecaprenyl diphosphate synthase (EC 2.5.1, 2.5.1.31, 2.5.1.), encoded by HP1221.
- D-Fructose 1-phosphate ⇌ Dihydroxyacetone phosphate + D-Glyceraldehyde in the cytosol. D-Fructose 1-phosphate D-glyceraldehyde-3-phosphate-lyase (EC 4.1.2.13), encoded by HP0176.
- Formamide + H2O → Formate + Ammonium in the cytosol. formamidase (EC 3.5.1.49), encoded by HP1238.
- D-Glucose 1-phosphate + H+ + UTP ⇌ Diphosphate + UDPglucose in the cytosol. UTP-glucose-1-phosphate uridylyltransferase (EC 2.7.7.9), encoded by HP0646.
- Glycolaldehyde + H2O + Nicotinamide adenine dinucleotide ⇌ Glycolate + 2 H+ + Nicotinamide adenine dinucleotide - reduced in the cytosol. Glycolaldehyde dehydrogenase (EC 1.2.1.21), no gene assigned.
- Glycolate + O2 → Glyoxylate + Hydrogen peroxide in the cytosol. Glycolate oxidase (EC 1.1.3.15), encoded by HP0509.
- D-Glutamate ⇌ L-Glutamate in the cytosol. glutamate racemase (EC 5.1.1.3), encoded by HP0549.
- L-Alanine + Reduced glutathione → Cys-Gly + 5-L-Glutamyl-L-alanine in the cytosol. g-glutamyltransferase (EC 2.3.2.2), encoded by HP1118.
- CO2 + H2O ⇌ carbonic acid in the cytosol. carboxylic acid dissociation (EC 4.2.1.1), no gene assigned.
- H+ + Bicarbonate ⇌ carbonic acid in the cytosol. carboxylic acid dissociation, no gene assigned.
- CO2 + H2O ⇌ H+ + Bicarbonate in the cytosol. HCO3 equilibration reaction (EC 4.2.1.1), encoded by (HP0004) or (HP1186).
- L-Lactate ⇌ D-Lactate in the cytosol. lactate racemase (EC 5.1.2.1), no gene assigned.
- 5-Methylthio-5-deoxy-D-ribulose 1-phosphate ⇌ 2,3-diketo-5-methylthio-1-phosphopentane + H2O in the cytosol. _5-Methylthio-5-deoxy-D-ribulose 1-phosphate dehydratase, no gene assigned.
- L-Malate + Nicotinamide adenine dinucleotide ⇌ CO2 + Nicotinamide adenine dinucleotide - reduced + Pyruvate in the cytosol. malic enzyme (EC 1.1.1.38, 1.1.1.39), no gene assigned.
- H+ + Pyruvate → Acetaldehyde + CO2 in the cytosol. pyruvate decarboxylase (EC 4.1.1.1), no gene assigned.
- D-Glucose 1-phosphate ⇌ D-Glucose 6-phosphate in the cytosol. phosphoglucomutase (EC 5.4.2.2), no gene assigned.
- H2O + Diphosphate → H+ + 2 Phosphate in the cytosol. inorganic diphosphatase (EC 3.6.1.1), encoded by HP0620.
- ATP + GTP + H2O + Sulfate → Adenosine 5'-phosphosulfate + GDP + Phosphate + Diphosphate in the cytosol. Sulfate adenyltransferase (EC 2.7.7.4), no gene assigned.
- Adenosine 5'-phosphosulfate + ATP → ADP + H+ + 3'-Phosphoadenylyl sulfate in the cytosol. adenylyl-sulfate kinase (EC 2.7.1.25), no gene assigned.
- 3'-Phosphoadenylyl sulfate + Reduced thioredoxin → 2 H+ + Adenosine 3',5'-bisphosphate + Sulfite + Oxidized thioredoxin in the cytosol. phosphoadenylyl-sulfate reductase (thioredoxin) (EC 1.8.4.8), no gene assigned.
- 3 H2O + Hydrogen sulfide + 3 Nicotinamide adenine dinucleotide phosphate ⇌ 5 H+ + 3 Nicotinamide adenine dinucleotide phosphate - reduced + Sulfite in the cytosol. sulfite reductase (NADPH2) (EC 1.8.2.2), no gene assigned.
- H+ + Nicotinamide adenine dinucleotide phosphate - reduced + Oxidized thioredoxin → Nicotinamide adenine dinucleotide phosphate + Reduced thioredoxin in the cytosol. thioredoxin reductase (NADPH) (EC 1.8.1.9), encoded by (HP0824 and HP1458) and (HP0825 and HP1164).

Genes: HP0690, HP0903, HP1045, HP0089, HP1104, HP0294, HP0929, HP0176, HP1238, HP0646, HP0549, HP0509, HP1118, HP0004, HP1186, HP0240, HP0620, HP0905, HP0105, HP0824, HP1458, HP0825, HP1164, HP1221

Subsystem: Others